Fatty acid biosynthesis in Clostridium acetobutylicum ATCC 824
Subsystem of ClAceto2 (MartinsMednis/ModeRator), a genome-scale metabolic model of Clostridium acetobutylicum ATCC 824. It holds 6 reactions and 5 genes.

reaction | equation | compartment | EC | gene rule | PMID
acetyl-CoA:[acyl-carrier-protein] S-acetyltransferase | Acetyl-CoA + Acyl-carrier protein ⇌ CoA + Acetyl-[acyl-carrier protein] | cytoplasm | 2.3.1.38, 2.3.1.41, 2.3.1.85, 2.3.1.86 | CAC0814|CAC2008|CAC3573|CAC3578|CAP0088 | -
NaN | 7 NADH + 7 NADPH + 14 H+ + 7 Malonyl-[acyl-carrier protein] + Acetyl-[acyl-carrier protein] ⇌ 7 NAD+ + 7 NADP+ + 7 CO2 + 7 Acyl-carrier protein + Hexadecanoyl-[acp] | cytoplasm | - | Unassigned | -
Malonyl-CoA:[acyl-carrier-protein] S-malonyltransferase | Malonyl-CoA + Acyl-carrier protein → CoA + Malonyl-[acyl-carrier protein] | cytoplasm | 2.3.1.39, 2.3.1.85, 2.3.1.86 | CAC3575 | -
Oleoyl-[acyl-carrier protein] hydrolase | H2O + Hexadecanoyl-[acp] ⇌ 0.99 H+ + Acyl-carrier protein + Hexadecanoic acid | cytoplasm | 2.3.1.85, 3.1.2.14 | Unassigned | -
biotin-carboxyl-carrier-protein:carbon-dioxide ligase (ADP-forming) | ATP + HCO3- + Holo-[carboxylase] ⇌ ADP + Orthophosphate + Carboxybiotin-carboxyl-carrier protein | cytoplasm | 6.3.4.14 | CAC3570 | -
Acetyl-CoA:carbon-dioxide ligase (ADP-forming) | Acetyl-CoA + Carboxybiotin-carboxyl-carrier protein → Malonyl-CoA + Holo-[carboxylase] | cytoplasm | 6.4.1.2 | CAC3568|CAC3569|CAC3570 | -

Genes: CAC0814|CAC2008|CAC3573|CAC3578|CAP0088, CAC3575, Unassigned, CAC3570, CAC3568|CAC3569|CAC3570